N-glycan degradation in Klebsiella pneumoniae subsp pneumoniae KPNIH10
Subsystem of AGORA2 Klebsiella pneumoniae subsp pneumoniae KPNIH10, a genome-scale metabolic model of Klebsiella pneumoniae subsp pneumoniae KPNIH10, version 2.01. It holds 10 reactions and 16 genes.
Reactions are grouped by the subsystem they have in other AGORA2 strains.

1. alpha-L-fucoside fucohydrolase
   alpha-L-Fucoside + H2O <-> L-fucose + alcohol  (cytoplasm)
   Genes: WP_002888696.1

2. CMP-N-acetylneuraminate:alpha-N-acetylneuraminyl-2,3-beta-D-galactoside alpha-2,8-N-acetylneuraminyltransferase
   CMP-N-acetyl-beta-neuraminate(2-) + alpha-N-acetylneuraminosyl-(2->3)-beta-D-galactosyl-(1->4)-beta-D-glucosylceramide(1-) <-> CMP + GD3 + H+  (cytoplasm)
   Genes: WP_004151341.1 or KPNIH10_RS05840

3. CMP-N-acetylneuraminate:alpha-N-acetylneuraminyl-2,3-beta-D-galactoside alpha-2,8-N-acetylneuraminyltransferase
   alpha-N-Acetylneuraminyl-2,3-beta-D-galactosyl-R + CMP-N-acetyl-beta-neuraminate(2-) <-> alpha-N-Acetylneuraminyl-2,8-alpha-N-acetylneuraminyl-2,3-beta-D- galactosyl-R + CMP + H+  (cytoplasm)
   Genes: KPNIH10_RS05840 or WP_004151341.1

4. Acylneuraminyl hydrolase
   N-acetylneuraminate + GT1b <-> GQ1 + H2O  (cytoplasm)
   Genes: KPNIH10_RS14990 or WP_002912825.1 or WP_004151964.1 or KPNIH10_RS22200 or KPNIH10_RS21325

5. Acylneuraminyl hydrolase
   N-acetylneuraminate + D-galactosyl-N-acylsphingosine + H+ <-> N-Acetylneuraminyl-Galactosylceramide + H2O  (cytoplasm)
   Genes: KPNIH10_RS21325 or KPNIH10_RS22200 or WP_002912825.1 or WP_004151964.1 or KPNIH10_RS14990

6. beta-D-mannoside mannohydrolase
   beta-D-Mannoside + H2O <-> D-Mannose + ROH  (cytoplasm)
   Genes: KPNIH10_RS11575

7. D-Glucoside glucohydrolase, EC 3.2.1.20, 3.2.1.22
   D-Glucoside + H2O <-> D-glucose + ROH  (cytoplasm)
   Genes: KPNIH10_RS11575

8. beta-L-galactose-1-phosphate phosphohydrolase
   D-galactopyranose 1-phosphate + H2O <-> L-Galactose + phosphate  (cytoplasm)
   Genes: WP_002911505.1

9. D-Galactosyl-N-acetyl-D-galactosaminyl-(N-acetylneuraminyl)-D- galactosyl-D-glucosylceramide galactohydrolase
   ganglioside GM1 + H2O <-> N-Acetyl-D-galactosaminyl-1,4-beta-N-acetylneuraminyl-2,3-alpha-D- galactosyl-1,4-beta-D-glucosylceramide + D-Galactose  (cytoplasm)
   Genes: KPNIH10_RS27410 or WP_002892001.1 or KPNIH10_RS06135 or KPNIH10_RS13055

10. UDP-alpha-D-galactose:D-galactosyl-(1->4)-beta-D-glucosyl-R 3-beta-galactosyltransferase
   D-Galactosyl-1,4-beta-D-glucosyl-R + UDP-D-galactose(2-) <-> D-Galactosyl-1,3-beta-D-galactosyl-1,4-beta-D-glucosyl-R + H+ + UDP  (cytoplasm)
   Genes: WP_002889374.1 or KPNIH10_RS04870

Genes: WP_002888696.1, WP_004151341.1, KPNIH10_RS05840, KPNIH10_RS14990, WP_002912825.1, WP_004151964.1, KPNIH10_RS22200, KPNIH10_RS21325, KPNIH10_RS11575, WP_002911505.1, KPNIH10_RS27410, WP_002892001.1, KPNIH10_RS06135, KPNIH10_RS13055, WP_002889374.1, KPNIH10_RS04870